Path2Models BMID000000142765: Taurine and hypotaurine metabolism
Organism: Corynebacterium halotolerans YIM 70093 = DSM 44683
6 reactions and 9 genes.
The model assigns no subsystems; reactions are grouped by the KEGG pathway of their KEGG reaction, so a group may be only a fragment of its pathway. Arrows are two-way because the pipeline did not curate directions.

1. L-Alanine:NAD+ oxidoreductase (deaminating), EC 1.4.1.1
   H2O + L-alanine zwitterion + NAD(+) <-> H(+) + NADH(2-) + NH4(+) + pyruvate  (intracellular)
   Genes: A605_11315 or A605_12840

2. L-glutamate:NAD+ oxidoreductase (deaminating), EC 1.4.1.2, 1.4.1.3, 1.4.1.4
   H2O + NAD(+) + L-glutamate <-> H(+) + NADH(2-) + NH4(+) + 2-oxoglutarate  (intracellular)
   Genes: A605_09105 or A605_01255 or A605_01260

3. taurine:2-oxoglutarate aminotransferase, EC 2.6.1.55
   2-oxoglutarate + taurine <-> sulfoacetaldehyde + L-glutamate  (intracellular)
   Genes: A605_00375

4. acetyl-CoA:phosphate acetyltransferase, EC 2.3.1.8
   CoA + acetyl phosphate(2-) <-> acetyl-CoA(4-) + phosphate  (intracellular)
   Genes: A605_12525

5. (5-L-glutamyl)-peptide:taurine 5-glutamyltransferase, EC 2.3.2.2
   taurine + (5-L-Glutamyl)-peptide <-> a peptide + 5-Glutamyl-taurine  (intracellular)
   Genes: A605_03115

6. ATP:acetate phosphotransferase, EC 2.7.2.1, 2.7.2.15
   acetyl phosphate(2-) + ADP <-> acetate + ATP  (intracellular)
   Genes: A605_12520